One subsystem of Saccharomyces cerevisiae-M-839.6428285154557 (SandraCastilloPriego/CarveFungi), a genome-scale metabolic model of Saccharomyces cerevisiae: 11 reactions and 18 genes.
The model file names no subsystems; reactions are grouped by the subsystem or pathway that their identifiers have in BiGG, VMH, KEGG or MetaCyc, so a group may be only a fragment of its pathway.

1. D-glucose-6-phosphate:NADP+ 1-oxoreductase (1.1.1.49|1.1.1.363)
   alpha-D-glucose 6-phosphate(2-) + NADP(3-) => 6-O-phosphonato-D-glucono-1,5-lactone(2-) + H+ + NADPH(4-)  (cytosol)
   Genes: NP_014158.1

2. 6-Phospho-D-glucono-1.5-lactone lactonohydrolase (3.1.1.31)
   6-O-phosphonato-D-glucono-1,5-lactone(2-) + H2O => 6-phosphonatooxy-D-gluconate + H+  (cytosol)
   Genes: NP_014432.3 or NP_009999.2 or NP_011764.3

3. 6-phospho-D-gluconate:NADP+ 2-oxidoreductase (decarboxylating) (1.1.1.44|1.1.1.351)
   6-phosphonatooxy-D-gluconate + NADP(3-) => CO2 + NADPH(4-) + D-ribulose 5-phosphate  (cytosol)
   Genes: NP_011772.3 or NP_012053.3

4. D-Ribulose-5-phosphate 3-epimerase (5.1.3.1)
   D-ribulose 5-phosphate <=> D-xylulose 5-phosphate  (cytosol)
   Genes: NP_012414.1

5. sedoheptulose-7-phosphate:D-glyceraldehyde-3-phosphate glycolaldehyde transferase (2.2.1.1)
   aldehydo-D-ribose 5-phosphate(2-) + D-xylulose 5-phosphate <=> D-glyceraldehyde 3-phosphate(2-) + sedoheptulose 7-phosphate(2-)  (cytosol)
   Genes: NP_015399.1 or NP_009675.3

6. sedoheptulose-7-phosphate:D-glyceraldehyde-3-phosphate glyceronetransferase (2.2.1.2)
   D-glyceraldehyde 3-phosphate(2-) + sedoheptulose 7-phosphate(2-) <=> D-erythrose 4-phosphate(2-) + beta-D-fructofuranose 6-phosphate(2-)  (cytosol)
   Genes: NP_013458.1 or NP_011557.1

7. 2-deoxy-D-ribose-5-phosphate acetaldehyde-lyase (D-glyceraldehyde-3-phosphate-forming) (4.1.2.4)
   acetaldehyde + D-glyceraldehyde 3-phosphate(2-) <=> 2-deoxy-D-ribose 5-phosphate  (cytosol)
   Genes: NP_009599.2

8. D-ribose-5-phosphate aldose-ketose-isomerase (5.3.1.6)
   D-ribulose 5-phosphate <=> aldehydo-D-ribose 5-phosphate(2-)  (cytosol)
   Genes: NP_014738.1

9. ATP:D-ribose-5-phosphate diphosphotransferase (2.7.6.1)
   ATP(4-) + aldehydo-D-ribose 5-phosphate(2-) => AMP(2-) + H+ + 5-O-phosphonato-alpha-D-ribofuranosyl diphosphate(5-)  (cytosol)
   Genes: NP_012740.1 or NP_014580.1

10. D-Ribose 1.5-phosphomutase (5.4.2.2|5.4.2.7)
   alpha-D-ribose 1-phosphate(2-) <=> aldehydo-D-ribose 5-phosphate(2-)  (cytosol)
   Genes: NP_014005.1 or NP_012795.1

11. ATP:D-ribose 5-phosphotransferase (2.7.1.15)
   ATP(4-) + D-ribose => ADP(3-) + H+ + aldehydo-D-ribose 5-phosphate(2-)  (cytosol)
   Genes: NP_009965.2

Genes: NP_011772.3, NP_012053.3, NP_014158.1, NP_015399.1, NP_009675.3, NP_013458.1, NP_011557.1, NP_009965.2, NP_012740.1, NP_014580.1, NP_014432.3, NP_009999.2, NP_011764.3, NP_009599.2, NP_012414.1, NP_014738.1, NP_014005.1, NP_012795.1

Subsystem: Pentose phosphate pathway